Primary bile acid biosynthesis in Gluconacetobacter diazotrophicus (strain ATCC 49037 / DSM 5601 / PAl5)
Subsystem of Path2Models BMID000000141568, a genome-scale metabolic model of Gluconacetobacter diazotrophicus (strain ATCC 49037 / DSM 5601 / PAl5). It holds 2 reactions and 2 genes.
The model assigns no subsystems; reactions are grouped by the KEGG pathway of their KEGG reaction, so a group may be only a fragment of its pathway. Arrows are two-way because the pipeline did not curate directions.

1. Glycocholate amidohydrolase (MNXR5927_i), EC 3.5.1.24
   glycocholate + H2O ⇌ glycine + cholate  (intracellular)
   Genes: GDI_0213 or MetaCyc_GJPS_220_MONOMER

2. Taurocholate amidohydrolase (MNXR35763_i), EC 3.5.1.24
   H2O + Taurocholate ⇌ taurine + cholate  (intracellular)
   Genes: GDI_0213

Genes: GDI_0213, MetaCyc_GJPS_220_MONOMER